One subsystem of Path2Models BMID000000142746, a genome-scale metabolic model of Pseudomonas aeruginosa DK2: 3 reactions and 3 genes.
The model assigns no subsystems; reactions are grouped by the KEGG pathway of their KEGG reaction, so a group may be only a fragment of its pathway. Arrows are two-way because the pipeline did not curate directions.

1. L-Valine:2-oxoglutarate aminotransferase, EC 2.6.1.42, 2.6.1.6
   3-methyl-2-oxobutanoate + L-glutamate ⇌ L-valine zwitterion + 2-oxoglutarate  (intracellular)
   Genes: PADK2_26560 or PADK2_07170 or PADK2_10235
   KEGG R01214

2. L-Isoleucine:2-oxoglutarate aminotransferase, EC 2.6.1.42, 2.6.1.67
   2-oxoglutarate + L-isoleucine zwitterion ⇌ (S)-3-methyl-2-oxovalerate + L-glutamate  (intracellular)
   Genes: PADK2_26560 or PADK2_07170
   KEGG R02199

3. L-Leucine:2-oxoglutarate aminotransferase, EC 2.6.1.42, 2.6.1.6, 2.6.1.67
   4-methyl-2-oxopentanoate + L-glutamate ⇌ L-leucine zwitterion + 2-oxoglutarate  (intracellular)
   Genes: PADK2_26560 or PADK2_07170
   KEGG R01090

Genes: PADK2_26560, PADK2_07170, PADK2_10235

Subsystem: Glucosinolate biosynthesis